378_genome (pavan-kumar-s/community_modelling): L-phenylalanine degradation III
Organism: an organism or community that the file does not name
3 reactions and 2 genes.

1. L-Tryptophan:2-oxoglutarate aminotransferase (rxn00483_c0), EC 2.6.1.1, 2.6.1.57, 2.6.1.27
   2-Oxoglutarate + L-Tryptophan ⇌ L-Glutamate + Indolepyruvate  (cytosol)
   Genes: NODE_3_565582_566739
   KEGG R00684; MetaNetX MNXR104947

2. L-Phenylalanine:2-oxoglutarate aminotransferase (rxn00493_c0), EC 2.6.1.1, 2.6.1.57, 2.6.1.27
   2-Oxoglutarate + L-Phenylalanine ⇌ L-Glutamate + Phenylpyruvate  (cytosol)
   Genes: NODE_1_1195867_1197015 or NODE_3_565582_566739
   MetaNetX MNXR102631

3. 5-Hydroxy-L-tryptophan:2-oxoglutarate aminotransferase (rxn01947_c0), EC 2.6.1.1, 2.6.1.57, 2.6.1.27
   2-Oxoglutarate + 5-Hydroxy-L-tryptophan ⇌ L-Glutamate + 5-Hydroxyindolepyruvate  (cytosol)
   Genes: NODE_3_565582_566739
   MetaNetX MNXR107675

Genes: NODE_3_565582_566739, NODE_1_1195867_1197015